Lipopolysaccharide Biosynthesis / Recycling in Capnocytophaga ochracea DSM 7271
Subsystem of EMBL GEMs Capnocytophaga ochracea DSM 7271, a genome-scale metabolic model of Capnocytophaga ochracea DSM 7271. It holds 15 reactions and 12 genes.
The model file names no subsystems; reactions are grouped by the subsystem or pathway that their identifiers have in BiGG, VMH, KEGG or MetaCyc, so a group may be only a fragment of its pathway.

1. 3-deoxy -D-manno-octulosonic -acid 8-phosphate synthase, EC 2.5.1.55
   D-Arabinose 5-phosphate + H2O + Phosphoenolpyruvate -> 3-Deoxy-D-manno-octulosonate 8-phosphate + Phosphate  (cytosol)
   Genes: kdsA

2. 3-deoxy-manno-octulosonate-8-phosphatase, EC 3.1.3.45
   H2O + 3-Deoxy-D-manno-octulosonate 8-phosphate -> 3-Deoxy-D-manno-2-octulosonate + Phosphate  (cytosol)
   Genes: COCH_RS08120

3. 3-deoxy-manno-octulosonate cytidylyltransferase, EC 2.7.7.38
   CTP + 3-Deoxy-D-manno-2-octulosonate -> CMP-3-deoxy-D-manno-octulosonate + Diphosphate  (cytosol)
   Genes: kdsB

4. 3-deoxy-D-manno-octulosonic acid transferase, EC 2.4.99.12
   CMP-3-deoxy-D-manno-octulosonate + 2,3,2'3'-Tetrakis(beta-hydroxymyristoyl)-D-glucosaminyl-1,6-beta-D-glucosamine 1,4'-bisphosphate -> CMP + H+ + KDO-lipid IV(A)  (cytosol)
   Genes: COCH_RS03485

5. 3-deoxy-D-manno-octulosonic acid transferase, EC 2.4.99.13
   CMP-3-deoxy-D-manno-octulosonate + KDO-lipid IV(A) -> CMP + H+ + KDO(2)-lipid IV(A)  (cytosol)
   Genes: COCH_RS03485

6. Endotoxin Synthesis (palmitoleoyl ACP)
   Cis-hexadec-9-enoyl-[acyl-carrier protein] (n-C16:1) + KDO(2)-lipid IV(A) -> Acyl carrier protein + KDO(2)-lipid IV(A) with palmitoleoyl  (cytosol)
   Genes: COCH_RS01515

7. UDP-N-acetylglucosamine acyltransferase, EC 2.3.1.129
   (R)-3-Hydroxytetradecanoyl-[acyl-carrier protein] + UDP-N-acetyl-D-glucosamine <-> Acyl carrier protein + UDP-3-O-(3-hydroxytetradecanoyl)-N-acetylglucosamine  (cytosol)
   Genes: lpxA

8. UDP-3-O-acetylglucosamine deacetylase, EC 3.5.1.108
   H2O + UDP-3-O-(3-hydroxytetradecanoyl)-N-acetylglucosamine -> Acetate + UDP-3-O-(3-hydroxytetradecanoyl)-D-glucosamine  (cytosol)
   Genes: COCH_RS08830

9. UDP-3-O-(3-hydroxymyristoyl)glucosamine acyltransferase, EC 2.3.1.191
   (R)-3-Hydroxytetradecanoyl-[acyl-carrier protein] + UDP-3-O-(3-hydroxytetradecanoyl)-D-glucosamine -> Acyl carrier protein + H+ + UDP-2,3-bis(3-hydroxytetradecanoyl)glucosamine  (cytosol)
   Genes: lpxD

10. Lipid A disaccaride synthase, EC 2.4.1.182
   2,3-Bis(3-hydroxytetradecanoyl)-beta-D-glucosaminyl 1-phosphate + UDP-2,3-bis(3-hydroxytetradecanoyl)glucosamine -> H+ + Lipid A Disaccharide + UDP  (cytosol)
   Genes: lpxB

11. Tetraacyldisaccharide 4'kinase, EC 2.7.1.130
   ATP + Lipid A Disaccharide -> ADP + H+ + 2,3,2'3'-Tetrakis(beta-hydroxymyristoyl)-D-glucosaminyl-1,6-beta-D-glucosamine 1,4'-bisphosphate  (cytosol)
   Genes: lpxK

12. UDP-sugar hydrolase, EC 3.6.1.54
   H2O + UDP-2,3-bis(3-hydroxytetradecanoyl)glucosamine -> 2 H+ + 2,3-Bis(3-hydroxytetradecanoyl)-beta-D-glucosaminyl 1-phosphate + UMP  (cytosol)
   Genes: COCH_RS03120

13. Endotoxin Synthesis (myristoyl transferase)
   KDO(2)-lipid IV(A) with palmitoleoyl + Myristoyl-ACP (n-C14:0ACP) -> Acyl carrier protein + Cold adapted KDO(2)-lipid (A)  (cytosol)

14. Lipid (cold) A transport via ABC system (periplasm)
   ATP [cytosol] + H2O [cytosol] + Cold adapted KDO(2)-lipid (A) [cytosol] -> ADP [cytosol] + H+ [cytosol] + Phosphate [cytosol] + Cold adapted KDO(2)-lipid (A) [periplasm]
   Genes: COCH_RS08220

15. Cold lipid A transport via vector (periplasm to extracellular)
   Cold adapted KDO(2)-lipid (A) [periplasm] -> Cold adapted KDO(2)-lipid (A) [extracellular space]

Genes: COCH_RS01515, kdsB, COCH_RS08120, kdsA, COCH_RS08220, lpxB, COCH_RS03485, lpxK, lpxD, lpxA, COCH_RS08830, COCH_RS03120